Transport, Outer Membrane Porin in an organism or community that the file does not name (part 1 of 2)
Subsystem of iRHx_blood_KO_pdh.smbl (St659/SodalisFBAEvolution), a genome-scale metabolic model of an organism or community that the file does not name. It holds 258 reactions.
The model file names no subsystems; reactions are grouped by the subsystem or pathway that their identifiers have in BiGG, VMH, KEGG or MetaCyc, so a group may be only a fragment of its pathway.

1. (R)-Propane-1,2-diol transport via diffusion (extracellular to periplasm) (12PPDRtex)
   (R)-Propane-1,2-diol [extracellular space] <=> (R)-Propane-1,2-diol [periplasm]

2. (S)-Propane-1,2-diol transport via diffusion (extracellular to periplasm) (12PPDStex)
   (S)-Propane-1,2-diol [extracellular space] <=> (S)-Propane-1,2-diol [periplasm]

3. 23cAMP transport via diffusion (extracellular to periplasm) (23CAMPtex)
   2',3'-Cyclic AMP [extracellular space] <=> 2',3'-Cyclic AMP [periplasm]

4. 23cCMP transport via diffusion (extracellular to periplasm) (23CCMPtex)
   2',3'-Cyclic CMP [extracellular space] <=> 2',3'-Cyclic CMP [periplasm]

5. 23cGMP transport via diffusion (extracellular to periplasm) (23CGMPtex)
   2',3'-Cyclic GMP [extracellular space] <=> 2',3'-Cyclic GMP [periplasm]

6. 23cUMP transport via diffusion (extracellular to periplasm) (23CUMPtex)
   2',3'-Cyclic UMP [extracellular space] <=> 2',3'-Cyclic UMP [periplasm]

7. 2,3-diaminopropionate transport via diffusion (23DAPPAtex)
   2,3-diaminopropionate [extracellular space] <=> 2,3-diaminopropionate [periplasm]

8. Meso-2,6-Diaminoheptanedioate transport via diffusion (extracellular to periplasm) (26DAHtex)
   Meso-2,6-Diaminoheptanedioate [extracellular space] <=> Meso-2,6-Diaminoheptanedioate [periplasm]

9. Dihydroxyphenylacetaldehyde transport via diffusion (extracellular to periplasm) (34dhpactex)
   3,4-Dihydroxyphenylacetaldehyde [extracellular space] <=> 3,4-Dihydroxyphenylacetaldehyde [periplasm]

10. 3AMP transport via diffusion (extracellular to periplasm) (3AMPtex)
   3 AMP C10H12N5O7P [extracellular space] <=> 3 AMP C10H12N5O7P [periplasm]

11. 3CMP transport via diffusion (extracellular to periplasm) (3CMPtex)
   3 CMP C9H12N3O8P [extracellular space] <=> 3 CMP C9H12N3O8P [periplasm]

12. 3GMP transport via diffusion (extracellular to periplasm) (3GMPtex)
   Guanosine 3 phosphate C10H12N5O8P [extracellular space] <=> Guanosine 3 phosphate C10H12N5O8P [periplasm]

13. 3-hydroxypropionate transport via diffusion (extracellular to periplasm) (3HPPtex)
   3-Hydroxypropanoate [extracellular space] <=> 3-Hydroxypropanoate [periplasm]
   Rhea http://identifiers.org/rhea/34954

14. LalaDgluMdap (tripeptide) transport via diffusion (extracellular to periplasm) (3PEPTtex)
   L-alanine-D-glutamate-meso-2,6-diaminoheptanedioate [extracellular space] <=> L-alanine-D-glutamate-meso-2,6-diaminoheptanedioate [periplasm]

15. 3UMP transport via diffusion (extracellular to periplasm) (3UMPtex)
   3 UMP C9H11N2O9P [extracellular space] <=> 3 UMP C9H11N2O9P [periplasm]

16. 4-hydroxyphenylacetaldehyde transport via diffusion (extracellular to periplasm) (4HOXPACDtex)
   4-Hydroxyphenylacetaldehyde [extracellular space] <=> 4-Hydroxyphenylacetaldehyde [periplasm]

17. LalaDgluMdapDala (pentapeptide) transport via diffusion (extracellular to periplasm) (4PEPTtex)
   L-alanine-D-glutamate-meso-2,6-diaminoheptanedioate-D-alanine [extracellular space] <=> L-alanine-D-glutamate-meso-2,6-diaminoheptanedioate-D-alanine [periplasm]

18. 5-Dehydro-D-gluconate transport via diffusion (extracellular to periplasm) (5DGLCNtex)
   5-Dehydro-D-gluconate [extracellular space] <=> 5-Dehydro-D-gluconate [periplasm]

19. 5-Methylthio-D-ribose transport via proton diffusion (extracellular to periplasm) (5MTRtex)
   5-Methylthio-D-ribose [extracellular space] <=> 5-Methylthio-D-ribose [periplasm]
   Rhea http://identifiers.org/rhea/34958

20. 4-aminobutyrate transport via diffusion (extracellular to periplasm) (ABUTtex)
   4-Aminobutanoate [extracellular space] <=> 4-Aminobutanoate [periplasm]
   Rhea http://identifiers.org/rhea/35038

21. Acetoacetate transport via diffusion (extracellular to periplasm) (ACACtex)
   Acetoacetate [extracellular space] <=> Acetoacetate [periplasm]
   Rhea http://identifiers.org/rhea/29754

22. Acetaldehyde transport via diffusion (extracellular to periplasm) (ACALDtex)
   Acetaldehyde [extracellular space] <=> Acetaldehyde [periplasm]

23. N-acetyl-D-galactosamine 1-phosphate transport via diffusion (extracellular to periplasm) (ACGAL1Ptex)
   N-Acetyl-D-galactosamine 1-phosphate [extracellular space] <=> N-Acetyl-D-galactosamine 1-phosphate [periplasm]

24. N-acetyl-D-galactosamine transport via diffusion (extracellular to periplasm) (ACGALtex)
   N-Acetyl-D-galactosamine [extracellular space] <=> N-Acetyl-D-galactosamine [periplasm]

25. N-acetyl-D-glucosamine 1-phosphate transport via diffusion (extracellular to periplasm) (ACGAM1Ptex)
   N-Acetyl-D-glucosamine 1-phosphate [extracellular space] <=> N-Acetyl-D-glucosamine 1-phosphate [periplasm]

26. N-Acetyl-D-glucosamine transport via diffusion (extracellular to periplasm) (ACGAtex)
   N-Acetyl-D-glucosamine [extracellular space] <=> N-Acetyl-D-glucosamine [periplasm]

27. N-acetyl-D-mannosamine transport via diffusion (extracellular to periplasm) (ACMANAtex)
   N-Acetyl-D-mannosamine [extracellular space] <=> N-Acetyl-D-mannosamine [periplasm]

28. N-acetylmuramate transport via diffusion (extracellular to periplasm) (ACMUMtex)
   N-Acetylmuramate [extracellular space] => N-Acetylmuramate [periplasm]

29. O-Acetyl-L-serine transport via diffusion (extracellular to periplasm) (ACSERtex)
   O-Acetyl-L-serine [extracellular space] <=> O-Acetyl-L-serine [periplasm]
   Rhea http://identifiers.org/rhea/29662

30. Adenine transport via diffusion (extracellular to periplasm) (ADEtex)
   Adenine [extracellular space] <=> Adenine [periplasm]

31. Agmatine transport via diffusion (extracellular to periplasm) (AGMtex)
   Agmatine [extracellular space] <=> Agmatine [periplasm]

32. Alpha-ketoglutarate transport via diffusion (extracellular to periplasm) (AKGtex)
   2-Oxoglutarate [extracellular space] <=> 2-Oxoglutarate [periplasm]

33. D-alanyl-D-alanine (DalaDala) transport via diffusion (extracellular to periplasm) (ALAALAtex)
   D-Alanyl-D-alanine [extracellular space] <=> D-Alanyl-D-alanine [periplasm]

34. L-alanine transport via diffusion (extracellular to periplasm) (ALAtex)
   L-Alanine [extracellular space] <=> L-Alanine [periplasm]

35. Allose transport via diffusion (extracellular to periplasm) (ALLtex)
   D-Allose [extracellular space] <=> D-Allose [periplasm]

36. Allantoin transport via diffusion (extracellular to periplasm) (ALLTNtex)
   Allantoin [extracellular space] <=> Allantoin [periplasm]

37. AMP transport via diffusion (extracellular to periplasm) (AMPtex)
   AMP C10H12N5O7P [extracellular space] <=> AMP C10H12N5O7P [periplasm]

38. GlcNAc-anhMurNAc transport via diffusion (extracellular to periplasm) (ANHGMtex)
   N-Acetyl-D-glucosamine(anhydrous)N-Acetylmuramic acid [extracellular space] <=> N-Acetyl-D-glucosamine(anhydrous)N-Acetylmuramic acid [periplasm]

39. L-arabinose transport via diffusion (extracellular to periplasm) (ARBtex)
   L-Arabinose [extracellular space] <=> L-Arabinose [periplasm]

40. Arbutin transport via diffusion (extracellular to periplasm) (ARBTtex)
   Arbutin C12H16O7 [extracellular space] => Arbutin C12H16O7 [periplasm]
   Rhea http://identifiers.org/rhea/35026

41. L-arginine transport via diffusion (extracellular to periplasm) (ARGtex)
   L-Arginine [extracellular space] <=> L-Arginine [periplasm]
   Rhea http://identifiers.org/rhea/32146

42. L-ascorbate transport via diffusion (extracellular to periplasm) (ASCBtex)
   L-Ascorbate [extracellular space] <=> L-Ascorbate [periplasm]

43. L-asparagine transport via diffusion (extracellular to periplasm) (ASNtex)
   L-Asparagine [extracellular space] <=> L-Asparagine [periplasm]

44. Arsenite transport via diffusion (extracellular to periplasm) (ASO3tex)
   Arsenite [extracellular space] <=> Arsenite [periplasm]

45. L-aspartate transport via diffusion (extracellular to periplasm) (ASPtex)
   L-Aspartate [extracellular space] <=> L-Aspartate [periplasm]

46. Beta-alanine transport via diffusion (extracellular to periplasm) (BALAtex)
   Beta-Alanine [extracellular space] <=> Beta-Alanine [periplasm]

47. Biotin transport via diffusion (extracellular to periplasm) (BTNtex)
   Biotin [extracellular space] <=> Biotin [periplasm]
   Rhea http://identifiers.org/rhea/28461

48. Butanesulfonate transport via diffusion (extracellular to periplasm) (BUTSO3tex)
   Butanesulfonate [extracellular space] <=> Butanesulfonate [periplasm]

49. Butyrate transport via diffusion (extracellular to periplasm) (BUTtex)
   Butyrate (n-C4:0) [extracellular space] <=> Butyrate (n-C4:0) [periplasm]

50. Calcium (Ca+2) transport via diffusion (extracellular to periplasm) (CA2tex), EC 3.6.3.8
   Calcium [extracellular space] <=> Calcium [periplasm]
   Rhea http://identifiers.org/rhea/29674

51. Cadmium (Cd+2) transport via diffusion (extracellular to periplasm) (CD2tex)
   Cadmium [extracellular space] <=> Cadmium [periplasm]
   Rhea http://identifiers.org/rhea/28710

52. L-Cysteinylglycine transport via diffusion (extracellular to periplasm) (CGLYtex)
   Cys Gly C5H10N2O3S [extracellular space] <=> Cys Gly C5H10N2O3S [periplasm]

53. Choline transport via diffusion (extracellular to periplasm) (CHLtex)
   Choline C5H14NO [extracellular space] <=> Choline C5H14NO [periplasm]
   Rhea http://identifiers.org/rhea/32754

54. Chitobiose transport via diffusion (extracellular to periplasm) (CHTBStex)
   N,N'-diacetylchitobiose [extracellular space] <=> N,N'-diacetylchitobiose [periplasm]
   Rhea http://identifiers.org/rhea/35054

55. CMP transport via diffusion (extracellular to periplasm) (CMPtex)
   CMP C9H12N3O8P [extracellular space] <=> CMP C9H12N3O8P [periplasm]

56. CO2 transport via diffusion (extracellular to periplasm) (CO2tex)
   CO2 [extracellular space] <=> CO2 [periplasm]

57. Cobalt (Co+2) transport via diffusion (extracellular to periplasm) (COBALT2tex)
   Co2+ [extracellular space] <=> Co2+ [periplasm]
   Rhea http://identifiers.org/rhea/28581

58. D-carnitine transport via diffusion (extracellular to periplasm) (CRNDtex)
   D-Carnitine [extracellular space] <=> D-Carnitine [periplasm]
   Rhea http://identifiers.org/rhea/35070

59. L-carnitine transport via diffusion (extracellular to periplasm) (CRNtex)
   L-Carnitine [extracellular space] <=> L-Carnitine [periplasm]
   Rhea http://identifiers.org/rhea/34962

60. Cytosine transport via diffusion (extracellular to periplasm) (CSNtex)
   Cytosine [extracellular space] <=> Cytosine [periplasm]

61. Copper (Cu+2) transport via diffusion (extracellular to periplasm) (CU2tex)
   Copper [extracellular space] <=> Copper [periplasm]
   Rhea http://identifiers.org/rhea/28706

62. Cyanide transport via diffusion (extracellular to periplasm) (CYANtex)
   Hydrogen cyanide [extracellular space] <=> Hydrogen cyanide [periplasm]

63. Cyanate transport via diffusion (extracellular to periplasm) (CYNTtex)
   Cyanate [extracellular space] <=> Cyanate [periplasm]

64. D-cysteine transport via diffusion (extracellular to periplasm) (CYSDtex)
   D-Cysteine [extracellular space] <=> D-Cysteine [periplasm]

65. L-cysteine transport via diffusion (extracellular to periplasm) (CYStex)
   L-Cysteine [extracellular space] <=> L-Cysteine [periplasm]
   Rhea http://identifiers.org/rhea/29658

66. Cytidine transport via diffusion (extracellular to periplasm) (CYTDtex)
   Cytidine [extracellular space] <=> Cytidine [periplasm]

67. D-lactate transport via diffusion (extracellular to periplasm) (D_LACtex)
   D-Lactate [extracellular space] <=> D-Lactate [periplasm]

68. D-Alanine transport via diffusion (extracellular to periplasm) (DALAtex)
   D-Alanine [extracellular space] <=> D-Alanine [periplasm]

69. DAMP transport via diffusion (extracellular to periplasm) (DAMPtex)
   DAMP C10H12N5O6P [extracellular space] <=> DAMP C10H12N5O6P [periplasm]

70. 1,5-Diaminopentane transport via diffusion (extracellular to periplasm) (DAPtex)
   1,5-Diaminopentane [extracellular space] <=> 1,5-Diaminopentane [periplasm]

71. Decanoate transport via diffusion (extracellular to periplasm) (DCAtex)
   Decanoate (n-C10:0) [extracellular space] <=> Decanoate (n-C10:0) [periplasm]

72. DCMP transport via diffusion (extracellular to periplasm) (DCMPtex)
   DCMP C9H12N3O7P [extracellular space] <=> DCMP C9H12N3O7P [periplasm]

73. 2-dehydro-3-deoxy-D-gluconate transport via diffusion (extracellular to periplasm) (DDGLCNtex)
   2-Dehydro-3-deoxy-D-gluconate [extracellular space] <=> 2-Dehydro-3-deoxy-D-gluconate [periplasm]

74. DGMP transport via diffusion (extracellular to periplasm) (DGMPtex)
   DGMP C10H12N5O7P [extracellular space] <=> DGMP C10H12N5O7P [periplasm]

75. Deoxyguanosine transport via diffusion (extracellular to periplasm) (DGSNtex)
   Deoxyguanosine [extracellular space] <=> Deoxyguanosine [periplasm]

76. Dihydroxyacetone transport via diffusion (extracellular to periplasm) (DHAtex)
   Dihydroxyacetone [extracellular space] <=> Dihydroxyacetone [periplasm]

77. DIMP transport via diffusion (extracellular to periplasm) (DIMPtex)
   DIMP C10H12N4O7P [extracellular space] <=> DIMP C10H12N4O7P [periplasm]

78. Deoxyinosine transport via diffusion (extracellular to periplasm) (DINStex)
   Deoxyinosine [extracellular space] <=> Deoxyinosine [periplasm]

79. Dimethyl sulfoxide transport via diffusion (extracellular to periplasm) (DMSOtex)
   Dimethyl sulfoxide [extracellular space] <=> Dimethyl sulfoxide [periplasm]
   Rhea http://identifiers.org/rhea/29702

80. Dimethyl sulfide transport via diffusion (extracellular to periplasm) (DMStex)
   Dimethyl sulfide [extracellular space] <=> Dimethyl sulfide [periplasm]

81. Dopamine transport via diffusion (extracellular to periplasm) (DOPAtex)
   Dopamine [extracellular space] <=> Dopamine [periplasm]

82. Doxorubicin transport via diffusion (extracellular to periplasm) (DOXRBCNtex)
   Doxorubicin [extracellular space] <=> Doxorubicin [periplasm]
   Rhea http://identifiers.org/rhea/35082

83. D-serine transport via diffusion (extracellular to periplasm) (DSERtex)
   D-Serine [extracellular space] <=> D-Serine [periplasm]
   Rhea http://identifiers.org/rhea/29458

84. DTMP transport via diffusion (extracellular to periplasm) (DTMPtex)
   DTMP C10H13N2O8P [extracellular space] <=> DTMP C10H13N2O8P [periplasm]

85. DUMP transport via diffusion (extracellular to periplasm) (DUMPtex)
   DUMP C9H11N2O8P [extracellular space] <=> DUMP C9H11N2O8P [periplasm]

86. Ethanolamine transport via diffusion (extracellular) (ETHAtex)
   Ethanolamine [extracellular space] <=> Ethanolamine [periplasm]
   Rhea http://identifiers.org/rhea/32750

87. Ethanesulfonate transport via diffusion (extracellular to periplasm) (ETHSO3tex)
   Ethanesulfonate [extracellular space] <=> Ethanesulfonate [periplasm]

88. Ethanol transport via diffusion (extracellular to periplasm) (ETOHtex)
   Ethanol [extracellular space] <=> Ethanol [periplasm]
   Rhea http://identifiers.org/rhea/35270

89. Fructose 6-phosphate transport via diffusion (extracellular to periplasm) (F6Ptex)
   D-Fructose 6-phosphate [extracellular space] <=> D-Fructose 6-phosphate [periplasm]

90. Formaldehyde transport via diffusion (extracellular to periplasm) (FALDtex)
   Formaldehyde [extracellular space] <=> Formaldehyde [periplasm]

91. Iron (II) transport via diffusion (extracellular to periplasm) (FE2tex)
   Fe2+ [extracellular space] <=> Fe2+ [periplasm]
   Rhea http://identifiers.org/rhea/28489

92. Iron (III) transport via diffusion (extracellular to periplasm) (FE3tex)
   Fe3+ [extracellular space] <=> Fe3+ [periplasm]
   Rhea http://identifiers.org/rhea/34974

93. Formate transport via diffusion (extracellular to periplasm) (FORtex)
   Formate [extracellular space] <=> Formate [periplasm]
   Rhea http://identifiers.org/rhea/29682

94. Fructoselysine transporter via diffusion (extracellular) (FRULYStex)
   Fructoselysine [extracellular space] <=> Fructoselysine [periplasm]
   Rhea http://identifiers.org/rhea/28457

95. D-fructose transport via diffusion (extracellular to periplasm) (FRUtex)
   D-Fructose [extracellular space] <=> D-Fructose [periplasm]

96. D-fructuronate transport via diffusion (extracellular) (FRUURtex)
   D-Fructuronate [extracellular space] <=> D-Fructuronate [periplasm]

97. L-fucose transport via diffusion (extracellular to periplasm) (FUCtex)
   L-Fucose [extracellular space] <=> L-Fucose [periplasm]

98. Fusidic acid transport via diffusion (extracellular to periplasm) (FUSAtex)
   Fusidic acid [extracellular space] <=> Fusidic acid [periplasm]
   Rhea http://identifiers.org/rhea/35106

99. D-glucose 1-phosphate transport via diffusion (G1Ptex)
   D-Glucose 1-phosphate [extracellular space] <=> D-Glucose 1-phosphate [periplasm]

100. Glycero-3-phosphocholine transport via diffusion (extracellular to periplasm) (G3PCtex)
   Sn-Glycero-3-phosphocholine [extracellular space] <=> Sn-Glycero-3-phosphocholine [periplasm]
   Rhea http://identifiers.org/rhea/32914

101. Glycero-3-phosphoethanolamine transport via diffusion (extracellular to periplasm) (G3PEtex)
   Sn-Glycero-3-phosphoethanolamine [extracellular space] <=> Sn-Glycero-3-phosphoethanolamine [periplasm]

102. Glycerophoglycerol transport via diffusion (extracellular to periplasm) (G3PGtex)
   Glycerophosphoglycerol [extracellular space] <=> Glycerophosphoglycerol [periplasm]

103. Glycero-3-phospho-1-inositol transport via diffusion (extracellular to periplasm) (G3PItex)
   Sn-Glycero-3-phospho-1-inositol [extracellular space] <=> Sn-Glycero-3-phospho-1-inositol [periplasm]
   Rhea http://identifiers.org/rhea/32918

104. Glycerophosphserine transport via diffusion (extracellular to periplasm) (G3PStex)
   Glycerophosphoserine [extracellular space] <=> Glycerophosphoserine [periplasm]

105. Glucose 6-phosphate transport via diffusion (extracellular to periplasm) (G6Ptex)
   D-Glucose 6-phosphate [extracellular space] <=> D-Glucose 6-phosphate [periplasm]

106. D-galactose 1-phosphate transport via diffusion (extracellular to periplasm) (GAL1Ptex)
   Alpha-D-Galactose 1-phosphate [extracellular space] <=> Alpha-D-Galactose 1-phosphate [periplasm]

107. Beta D-galactose transport via diffusion (extracellular to periplasm) (GALBDtex)
   Beta D-Galactose [extracellular space] <=> Beta D-Galactose [periplasm]

108. L-galactonate transport via diffusion (extracellular to periplasm) (GALCTNLtex)
   L-Galactonate [extracellular space] <=> L-Galactonate [periplasm]

109. D-galactonate transport via diffusion (extracellular to periplasm) (GALCTNtex)
   D-Galactonate [extracellular space] <=> D-Galactonate [periplasm]

110. D-galactarte transport via diffusion (extracellular to periplasm) (GALCTtex)
   D-Galactarate [extracellular space] <=> D-Galactarate [periplasm]
   Rhea http://identifiers.org/rhea/28481

111. D-galactose transport via diffusion (extracellular to periplasm) (GALtex)
   D-Galactose [extracellular space] <=> D-Galactose [periplasm]
   Rhea http://identifiers.org/rhea/34918

112. Galactitol transport via diffusion (extracellular to periplasm) (GALTtex)
   Galactitol [extracellular space] <=> Galactitol [periplasm]
   Rhea http://identifiers.org/rhea/33146

113. D-galacturonate transport via diffusion (extracellular to periplasm) (GALURtex)
   D-Galacturonate [extracellular space] <=> D-Galacturonate [periplasm]

114. D-glucosamine 6-phosphate transport via diffusion (extracellular to periplasm) (GAMAN6Ptex)
   D-Glucosamine 6-phosphate [extracellular space] <=> D-Glucosamine 6-phosphate [periplasm]

115. D-glucosamine transport via diffusion (extracellular to periplasm) (GAMtex)
   D-Glucosamine [extracellular space] <=> D-Glucosamine [periplasm]

116. Gamma-butyrobetaine transport via diffusion (extracellular to periplasm) (GBBTNtex)
   Gamma-butyrobetaine [extracellular space] <=> Gamma-butyrobetaine [periplasm]
   Rhea http://identifiers.org/rhea/32838

117. GDP transport via diffusion (extracellular to periplasm) (GDPtex)
   GDP C10H12N5O11P2 [extracellular space] <=> GDP C10H12N5O11P2 [periplasm]

118. D-gluconate transport via diffusion (extracellular to periplasm) (GLCNtex)
   D-Gluconate [extracellular space] <=> D-Gluconate [periplasm]

119. D-glucarate transport via diffusion (extracellular to periplasm) (GLCRtex)
   D-Glucarate [extracellular space] <=> D-Glucarate [periplasm]
   Rhea http://identifiers.org/rhea/28477

120. Glucose transport via diffusion (extracellular to periplasm) (GLCtex)
   D-Glucose [extracellular space] <=> D-Glucose [periplasm]

121. D-glucuronate 1-phosphate transport via diffusion (extracellular to periplasm) (GLCUR1Ptex)
   D-Glucuronate 1-phosphate [extracellular space] <=> D-Glucuronate 1-phosphate [periplasm]

122. D-glucuronat transport via diffusion (extracellular to periplasm) (GLCURtex)
   D-Glucuronate [extracellular space] <=> D-Glucuronate [periplasm]

123. L-glutamine transport via diffusion (extracellular to periplasm) (GLNtex)
   L-Glutamine [extracellular space] <=> L-Glutamine [periplasm]

124. L-glutamate transport via diffusion (extracellular to periplasm) (GLUtex)
   L-Glutamate [extracellular space] <=> L-Glutamate [periplasm]

125. Glyceraldehyde transport via diffusion (extracellular to periplasm) (GLYALDtex)
   D-Glyceraldehyde [extracellular space] <=> D-Glyceraldehyde [periplasm]

126. Glycine betaine transport via diffusion (extracellular to periplasm) (GLYBtex)
   Glycine betaine [extracellular space] <=> Glycine betaine [periplasm]
   Rhea http://identifiers.org/rhea/28946

127. Glycerol-2-phosphate transport via diffusion (extracellular to periplasm) (GLYC2Ptex)
   Glycerol 2-phosphate [extracellular space] <=> Glycerol 2-phosphate [periplasm]

128. Glycerol-3-phosphate transport via diffusion (extracellular to periplasm) (GLYC3Ptex)
   Glycerol 3-phosphate [extracellular space] <=> Glycerol 3-phosphate [periplasm]
   Rhea http://identifiers.org/rhea/34970